Fructose and mannose metabolism in Listeria monocytogenes SLCC2372
Subsystem of Path2Models BMID000000142581, a genome-scale metabolic model of Listeria monocytogenes SLCC2372. It holds 19 reactions and 47 genes.
The model assigns no subsystems; reactions are grouped by the KEGG pathway of their KEGG reaction, so a group may be only a fragment of its pathway. Arrows are two-way because the pipeline did not curate directions.

1. D-fructose-1,6-bisphosphate D-glyceraldehyde-3-phosphate-lyase (glycerone-phosphate-forming), EC 4.1.2.13
   D-fructofuranose 1,6-bisphosphate(4-) ⇌ D-glyceraldehyde 3-phosphate + glycerone phosphate  (intracellular)
   Genes: LMOSLCC2372_0361 or LMOSLCC2372_2201 or LMOSLCC2372_2202 or LMOSLCC2372_2620

2. D-glyceraldehyde-3-phosphate aldose-ketose-isomerase, EC 5.3.1.1
   glycerone phosphate ⇌ D-glyceraldehyde 3-phosphate  (intracellular)
   Genes: LMOSLCC2372_0347 or LMOSLCC2372_2519

3. D-Fructose 1-phosphate D-glyceraldehyde-3-phosphate-lyase, EC 4.1.2.13
   D-glyceraldehyde + glycerone phosphate ⇌ D-fructofuranose 1-phosphate(2-)  (intracellular)
   Genes: LMOSLCC2372_0361 or LMOSLCC2372_2201 or LMOSLCC2372_2202 or LMOSLCC2372_2620

4. Protein-N(pai)-phosphohistidine:sugar N(pai)-phosphotransferase, EC 2.7.1.69
   2 H(+) + Protein histidine + D-fructofuranose 1-phosphate(2-) ⇌ beta-D-fructofuranose + Protein N(pi)-phospho-L-histidine  (intracellular)
   Genes: LMOSLCC2372_0359 or LMOSLCC2372_0360 or LMOSLCC2372_0402 or LMOSLCC2372_0404 or LMOSLCC2372_0429 or LMOSLCC2372_0431 or LMOSLCC2372_0640 or LMOSLCC2372_2203 or LMOSLCC2372_2205 or LMOSLCC2372_2397 or LMOSLCC2372_2812

5. Protein-N(pai)-phosphohistidine:sugar N(pai)-phosphotransferase, EC 2.7.1.69
   2 H(+) + Protein histidine + D-sorbitol-6-phosphate ⇌ D-mannitol + Protein N(pi)-phospho-L-histidine  (intracellular)
   Genes: LMOSLCC2372_2876 or LMOSLCC2372_2878

6. Protein-N(pai)-phosphohistidine:sugar N(pai)-phosphotransferase, EC 2.7.1.69
   2 H(+) + D-mannopyranose 6-phosphate(2-) + Protein histidine ⇌ D-mannopyranose + Protein N(pi)-phospho-L-histidine  (intracellular)
   Genes: LMOSLCC2372_0021 or LMOSLCC2372_0022 or LMOSLCC2372_0023 or LMOSLCC2372_0024 or LMOSLCC2372_0095 or LMOSLCC2372_0096 or LMOSLCC2372_0097 or LMOSLCC2372_0791 or LMOSLCC2372_0792 or LMOSLCC2372_0793 or LMOSLCC2372_0794 or LMOSLCC2372_2063 or LMOSLCC2372_2066 or LMOSLCC2372_2067 or LMOSLCC2372_2068

7. Protein-N(pai)-phosphohistidine:sugar N(pai)-phosphotransferase, EC 2.7.1.69
   2 H(+) + D-glucitol 6-phosphate + Protein histidine ⇌ D-glucitol + Protein N(pi)-phospho-L-histidine  (intracellular)
   Genes: LMOSLCC2372_0551 or LMOSLCC2372_0552 or LMOSLCC2372_0553

8. ATP:D-mannose 6-phosphotransferase, EC 2.7.1.1, 2.7.1.7
   H(+) + D-mannopyranose 6-phosphate(2-) + ADP ⇌ D-mannopyranose + ATP  (intracellular)
   Genes: LMOSLCC2372_0021 or LMOSLCC2372_0022 or LMOSLCC2372_0023 or LMOSLCC2372_0024 or LMOSLCC2372_0095 or LMOSLCC2372_0096 or LMOSLCC2372_0097 or LMOSLCC2372_0791 or LMOSLCC2372_0792 or LMOSLCC2372_0793 or LMOSLCC2372_0794 or LMOSLCC2372_2063 or LMOSLCC2372_2066 or LMOSLCC2372_2067 or LMOSLCC2372_2068

9. ATP:D-fructose 6-phosphotransferase, EC 2.7.1.1, 2.7.1.4
   H(+) + ADP + beta-D-fructofuranose 6-phosphate(2-) ⇌ beta-D-fructofuranose + ATP  (intracellular)
   Genes: LMOSLCC2372_0823

10. ATP:D-fructose 1-phosphotransferase, EC 2.7.1.3
   H(+) + ADP + D-fructofuranose 1-phosphate(2-) ⇌ beta-D-fructofuranose + ATP  (intracellular)
   Genes: LMOSLCC2372_0359 or LMOSLCC2372_0360 or LMOSLCC2372_0402 or LMOSLCC2372_0404 or LMOSLCC2372_0429 or LMOSLCC2372_0431 or LMOSLCC2372_0640 or LMOSLCC2372_2203 or LMOSLCC2372_2205 or LMOSLCC2372_2397 or LMOSLCC2372_2812

11. ATP:D-fructose-1-phosphate 6-phosphotransferase, EC 2.7.1.56
   H(+) + D-fructofuranose 1,6-bisphosphate(4-) + ADP ⇌ ATP + D-fructofuranose 1-phosphate(2-)  (intracellular)
   Genes: LMOSLCC2372_2162 or LMOSLCC2372_2398

12. L-Rhamnulose-1-phosphate lactaldehyde-lyase, EC 4.1.2.19
   (S)-lactaldehyde + glycerone phosphate ⇌ L-rhamnulose 1-phosphate(2-)  (intracellular)
   Genes: LMOSLCC2372_2926

13. ATP:L-rhamnulose 1-phosphotransferase, EC 2.7.1.5
   H(+) + L-rhamnulose 1-phosphate(2-) + ADP ⇌ L-rhamnulose + ATP  (intracellular)
   Genes: LMOSLCC2372_2928

14. L-Rhamnose ketol-isomerase, EC 5.3.1.14
   L-rhamnulose ⇌ L-rhamnopyranose  (intracellular)
   Genes: LMOSLCC2372_2927

15. L-Fuculose-1-phosphate lactaldehyde-lyase, EC 4.1.2.17
   (S)-lactaldehyde + glycerone phosphate ⇌ L-fuculose 1-phosphate(2-)  (intracellular)
   Genes: LMOSLCC2372_2161

16. ATP:D-fructose-6-phosphate 1-phosphotransferase, EC 2.7.1.11
   H(+) + D-fructofuranose 1,6-bisphosphate(4-) + ADP ⇌ ATP + beta-D-fructofuranose 6-phosphate(2-)  (intracellular)
   Genes: LMOSLCC2372_1634 or LMOSLCC2372_0840

17. D-Fructose-1,6-bisphosphate 1-phosphohydrolase, EC 3.1.3.11
   H2O + D-fructofuranose 1,6-bisphosphate(4-) ⇌ beta-D-fructofuranose 6-phosphate(2-) + phosphate  (intracellular)
   Genes: LMOSLCC2372_0840 or LMOSLCC2372_1634

18. D-mannose-6-phosphate aldose-ketose-isomerase, EC 5.3.1.8
   beta-D-fructofuranose 6-phosphate(2-) ⇌ D-mannopyranose 6-phosphate(2-)  (intracellular)
   Genes: LMOSLCC2372_2178

19. diphosphate:D-fructose-6-phosphate 1-phosphotransferase, EC 2.7.1.90
   H(+) + D-fructofuranose 1,6-bisphosphate(4-) + phosphate ⇌ diphosphate(3-) + beta-D-fructofuranose 6-phosphate(2-)  (intracellular)
   Genes: LMOSLCC2372_0840 or LMOSLCC2372_1634

Genes: LMOSLCC2372_0361, LMOSLCC2372_2201, LMOSLCC2372_2202, LMOSLCC2372_2620, LMOSLCC2372_0347, LMOSLCC2372_2519, LMOSLCC2372_1634, LMOSLCC2372_0840, LMOSLCC2372_0359, LMOSLCC2372_0360, LMOSLCC2372_0402, LMOSLCC2372_0404, LMOSLCC2372_0429, LMOSLCC2372_0431, LMOSLCC2372_0640, LMOSLCC2372_2203, LMOSLCC2372_2205, LMOSLCC2372_2397, LMOSLCC2372_2812, LMOSLCC2372_2876, LMOSLCC2372_2878, LMOSLCC2372_0021, LMOSLCC2372_0022, LMOSLCC2372_0023, LMOSLCC2372_0024, LMOSLCC2372_0095, LMOSLCC2372_0096, LMOSLCC2372_0097, LMOSLCC2372_0791, LMOSLCC2372_0792, LMOSLCC2372_0793, LMOSLCC2372_0794, LMOSLCC2372_2063, LMOSLCC2372_2066, LMOSLCC2372_2067, LMOSLCC2372_2068, LMOSLCC2372_0823, LMOSLCC2372_2178, LMOSLCC2372_0551, LMOSLCC2372_0552, LMOSLCC2372_0553, LMOSLCC2372_2162, LMOSLCC2372_2398, LMOSLCC2372_2927, LMOSLCC2372_2928, LMOSLCC2372_2926, LMOSLCC2372_2161